Riboflavin, FMN, and FAD Metabolism in an organism or community that the file does not name
Subsystem of 2015_12_10_model (marichards/methanococcus), a genome-scale metabolic model of an organism or community that the file does not name. It holds 8 reactions and 4 genes.

reaction | equation | compartment | EC | gene rule | PMID
rxn02474[c0]: 5-amino-6-(5-phosphoribitylamino)uracil:NADP+ 1'-oxidoreductase | NADP + 5-Amino-6--5-phosphoribitylaminouracil <=> H+ + NADPH + 5-Amino-6--5-phosphoribosylaminouracil | cytosol | 1.1.1.193 | mmp1348 | -
rxn05040[c0]: 3,4-Dihydroxy-2-butanone 4-phosphate synthase | D-Ribulose5-phosphate => H+ + Formate + 3-4-dihydroxy-2-butanone4-phosphate | cytosol | 4.1.99.12 | mmp0183 | -
rxn03080[c0]: 6,7-Dimethyl-8-(1-D-ribityl)lumazine:6,7-dimethyl-8-(1-D-ribityl) | 4--1-D-Ribitylamino-5-aminouracil + 3-4-dihydroxy-2-butanone4-phosphate <=> H+ + 2 H2O + Phosphate + 6-7-Dimethyl-8--1-D-ribityllumazine | cytosol | 2.5.1.9 | mmp0050 | -
rxn00048[c0]: 6,7-Dimethyl-8-(1-D-ribityl)lumazine:6,7-dimethyl-8-(1-D-ribityl) | 2 6-7-Dimethyl-8--1-D-ribityllumazine => 4--1-D-Ribitylamino-5-aminouracil + Riboflavin | cytosol | 2.5.1.9 | mmp0180 | -
rxn00300[c0]: GTP 7,8-8,9-dihydrolase (pyrophosphate-forming) | 3 H2O + GTP => H+ + Formate + PPi + 2,5-Diamino-6-(5'-phosphoribosylamino)-4-pyrimidineone | cytosol | 3.5.4.25 | mmp0183 | -
rxn02475[c0]: 2,5-Diamino-6-hydroxy-4-(5-phosphoribosylamino)-pyrimidine | H+ + H2O + 2,5-Diamino-6-(5'-phosphoribosylamino)-4-pyrimidineone => NH3 + 5-Amino-6--5-phosphoribosylaminouracil | cytosol | 3.5.4.26 | mmp1348 | -
rxn05039[c0]: pyrimidine phosphatase | H2O + 5-Amino-6--5-phosphoribitylaminouracil => H+ + Phosphate + 4--1-D-Ribitylamino-5-aminouracil | cytosol | 3.1.3.- | - | -
rxn00122[c0]: ATP:FMN adenylyltransferase | ATP + FMN => PPi + FAD | cytosol | 2.7.7.2 | - | -